photorespiration in an organism or community that the file does not name
Subsystem of Model Exported from COBRA Toolbox (emilpaulitz/PCM), a genome-scale metabolic model of an organism or community that the file does not name. It holds 24 reactions and 11 genes.

1. RuBisCO (RBO_h_EXP_1), EC 4.1.1.39
   O2, oxygen + Ribulose 1,5-bisphosphate + 3 rubisco carboxylation/oxygenation constraint → 2 H+, proton + 3-Phosphoglycerate + 2-Phosphoglycolate  (chloroplast)
   Genes: ATws_4_CG10370 and ATws_4_1G60170

2. (S)-malate:NAD+ oxidoreductase (reversible) (R00342_REV), EC 1.1.1.37
   NADH + Oxaloacetate + H+, proton → Malate + NAD+  (chloroplast)
   Genes: ATws_4_3G42980

3. (S)-malate:NAD+ oxidoreductase (R00342), EC 1.1.1.37
   Malate + NAD+ → NADH + Oxaloacetate + H+, proton  (chloroplast)
   Genes: ATws_4_3G42980

4. dihydrolipoylprotein:NAD+ oxidoreductase (reversible) (R03815_REV), EC 1.8.1.4
   NADH + H+, proton + (R)-N6-lipoyl-L-lysyl-[protein] → (R)-N6-dihydrolipoyl-L-lysyl-(protein) + NAD+  (chloroplast)

5. dihydrolipoylprotein:NAD+ oxidoreductase (R03815), EC 1.8.1.4
   (R)-N6-dihydrolipoyl-L-lysyl-(protein) + NAD+ → NADH + H+, proton + (R)-N6-lipoyl-L-lysyl-[protein]  (chloroplast)

6. 2-phosphoglycolate phosphohydrolase (R01334), EC 3.1.3.18
   H2O, water + 2-Phosphoglycolate → Orthophosphate + Glycolate  (chloroplast)
   Genes: ATws_4_5G36320

7. glycolate transporter (t_GA)
   Glycolate [chloroplast] → Glycolate [cytosol] + photorespiration exchange constraint [chloroplast]

8. glycolate transporter (reversible) (t_GA_REV)
   Glycolate [cytosol] + photorespiration exchange constraint [chloroplast] → Glycolate [chloroplast]

9. glycerate transporter (reversible) (t_Gl_REV)
   D-glycerate [cytosol] + photorespiration exchange constraint [chloroplast] → Glycerate [chloroplast]

10. GCEA kinase (GCEAK_h), EC 2.7.1.31
   Adenosine 5-triphosphate + Glycerate → Adenosine 5-diphosphate + H+, proton + 3-Phosphoglycerate  (chloroplast)
   Genes: ATws_4_1G72810

11. glycerate transporter (t_Gl)
   Glycerate [chloroplast] → D-glycerate [cytosol] + photorespiration exchange constraint [chloroplast]

12. RuBisCO (RBO_h_EXP_10), EC 4.1.1.39
   O2, oxygen + Ribulose 1,5-bisphosphate + 3 rubisco carboxylation/oxygenation constraint → 2 H+, proton + 3-Phosphoglycerate + 2-Phosphoglycolate  (chloroplast)
   Genes: ATws_4_CG10550 and ATws_4_5G37700

13. RuBisCO (RBO_h_EXP_11), EC 4.1.1.39
   O2, oxygen + Ribulose 1,5-bisphosphate + 3 rubisco carboxylation/oxygenation constraint → 2 H+, proton + 3-Phosphoglycerate + 2-Phosphoglycolate  (chloroplast)
   Genes: ATws_4_CG10670 and ATws_4_5G37690

14. RuBisCO (RBO_h_EXP_12), EC 4.1.1.39
   O2, oxygen + Ribulose 1,5-bisphosphate + 3 rubisco carboxylation/oxygenation constraint → 2 H+, proton + 3-Phosphoglycerate + 2-Phosphoglycolate  (chloroplast)
   Genes: ATws_4_CG10670 and ATws_4_5G37700

15. RuBisCO (RBO_h_EXP_2), EC 4.1.1.39
   O2, oxygen + Ribulose 1,5-bisphosphate + 3 rubisco carboxylation/oxygenation constraint → 2 H+, proton + 3-Phosphoglycerate + 2-Phosphoglycolate  (chloroplast)
   Genes: ATws_4_CG10480 and ATws_4_1G60170

16. RuBisCO (RBO_h_EXP_3), EC 4.1.1.39
   O2, oxygen + Ribulose 1,5-bisphosphate + 3 rubisco carboxylation/oxygenation constraint → 2 H+, proton + 3-Phosphoglycerate + 2-Phosphoglycolate  (chloroplast)
   Genes: ATws_4_CG10550 and ATws_4_1G60170

17. RuBisCO (RBO_h_EXP_4), EC 4.1.1.39
   O2, oxygen + Ribulose 1,5-bisphosphate + 3 rubisco carboxylation/oxygenation constraint → 2 H+, proton + 3-Phosphoglycerate + 2-Phosphoglycolate  (chloroplast)
   Genes: ATws_4_CG10670 and ATws_4_1G60170

18. RuBisCO (RBO_h_EXP_5), EC 4.1.1.39
   O2, oxygen + Ribulose 1,5-bisphosphate + 3 rubisco carboxylation/oxygenation constraint → 2 H+, proton + 3-Phosphoglycerate + 2-Phosphoglycolate  (chloroplast)
   Genes: ATws_4_CG10370 and ATws_4_5G37690

19. RuBisCO (RBO_h_EXP_6), EC 4.1.1.39
   O2, oxygen + Ribulose 1,5-bisphosphate + 3 rubisco carboxylation/oxygenation constraint → 2 H+, proton + 3-Phosphoglycerate + 2-Phosphoglycolate  (chloroplast)
   Genes: ATws_4_CG10370 and ATws_4_5G37700

20. RuBisCO (RBO_h_EXP_7), EC 4.1.1.39
   O2, oxygen + Ribulose 1,5-bisphosphate + 3 rubisco carboxylation/oxygenation constraint → 2 H+, proton + 3-Phosphoglycerate + 2-Phosphoglycolate  (chloroplast)
   Genes: ATws_4_CG10480 and ATws_4_5G37690

21. RuBisCO (RBO_h_EXP_8), EC 4.1.1.39
   O2, oxygen + Ribulose 1,5-bisphosphate + 3 rubisco carboxylation/oxygenation constraint → 2 H+, proton + 3-Phosphoglycerate + 2-Phosphoglycolate  (chloroplast)
   Genes: ATws_4_CG10480 and ATws_4_5G37700

22. RuBisCO (RBO_h_EXP_9), EC 4.1.1.39
   O2, oxygen + Ribulose 1,5-bisphosphate + 3 rubisco carboxylation/oxygenation constraint → 2 H+, proton + 3-Phosphoglycerate + 2-Phosphoglycolate  (chloroplast)
   Genes: ATws_4_CG10550 and ATws_4_5G37690

23. 5,10-Methylenetetrahydrofolate:glycine hydroxymethyltransferase (R00945), EC 2.1.2.1
   H2O, water + Glycine + 5,10-Methylenetetrahydrofolate → 5,6,7,8-Tetrahydrofolate + Serine  (chloroplast)
   Genes: ATws_4_4G39800

24. 5,10-Methylenetetrahydrofolate:glycine hydroxymethyltransferase (reversible) (R00945_REV), EC 2.1.2.1
   5,6,7,8-Tetrahydrofolate + Serine → H2O, water + Glycine + 5,10-Methylenetetrahydrofolate  (chloroplast)
   Genes: ATws_4_4G39800

Genes: ATws_4_1G72810, ATws_4_3G42980, ATws_4_4G39800, ATws_4_5G36320, ATws_4_CG10370, ATws_4_1G60170, ATws_4_CG10550, ATws_4_5G37700, ATws_4_CG10670, ATws_4_5G37690, ATws_4_CG10480